Glucosinolate biosynthesis in Helicobacter pylori ELS37
Subsystem of Path2Models BMID000000141035, a genome-scale metabolic model of Helicobacter pylori ELS37. It holds 3 reactions and 1 gene.
The model assigns no subsystems; reactions are grouped by the KEGG pathway of their KEGG reaction, so a group may be only a fragment of its pathway. Arrows are two-way because the pipeline did not curate directions.

- 3-methyl-2-oxobutanoate + L-glutamate <-> L-valine zwitterion + 2-oxoglutarate in the intracellular. L-Valine:2-oxoglutarate aminotransferase (EC 2.6.1.42, 2.6.1.6), encoded by HPELS_07565.
- 2-oxoglutarate + L-isoleucine zwitterion <-> (S)-3-methyl-2-oxovalerate + L-glutamate in the intracellular. L-Isoleucine:2-oxoglutarate aminotransferase (EC 2.6.1.42, 2.6.1.67), encoded by HPELS_07565.
- 4-methyl-2-oxopentanoate + L-glutamate <-> L-leucine zwitterion + 2-oxoglutarate in the intracellular. L-Leucine:2-oxoglutarate aminotransferase (EC 2.6.1.42, 2.6.1.6, 2.6.1.67), encoded by HPELS_07565.